A KEGG organism pathway
Organism: Siniperca chuatsi (mandarin fish) (Eukaryotes > Animals > Fishes > other Teleostei)
Genes are placed on KEGG's reference pathway by orthology. The organism may not use every step.

[Reaction sequence 1]
(1) Glycine => 5-Aminolevulinate. Succinyl-CoA + Glycine <=> 5-Aminolevulinate + CoA + CO2 (R00830, EC 2.3.1.37). Catalysed by 5-aminolevulinate synthase: alas1 (122864383), 122883583, alas2 (122883785).
(2) 5-Aminolevulinate => Porphobilinogen. 2 5-Aminolevulinate <=> Porphobilinogen + 2 H2O (R00036, EC 4.2.1.24). Catalysed by porphobilinogen synthase: alad (122866006).
(3) Porphobilinogen => Hydroxymethylbilane. 4 Porphobilinogen + H2O <=> Hydroxymethylbilane + 4 Ammonia (R00084, EC 2.5.1.61). Catalysed by hydroxymethylbilane synthase: 122878667.
(4) Hydroxymethylbilane => Uroporphyrinogen III. Hydroxymethylbilane <=> Uroporphyrinogen III + H2O (R03165, EC 4.2.1.75). Catalysed by uroporphyrinogen-III synthase: uros (122867511).
(5) Uroporphyrinogen III => Coproporphyrinogen III. Uroporphyrinogen III <=> Coproporphyrinogen III + 4 CO2 (R03197, EC 4.1.1.37). Catalysed by uroporphyrinogen decarboxylase: urod (122886574).
(6) Coproporphyrinogen III => Protoporphyrinogen IX. Coproporphyrinogen III + Oxygen <=> Protoporphyrinogen IX + 2 CO2 + 2 H2O (R03220, EC 1.3.3.3). Catalysed by coproporphyrinogen III oxidase: cpox (122877279).
(7) Protoporphyrinogen IX => Protoporphyrin. Protoporphyrinogen IX + 3 Oxygen <=> Protoporphyrin + 3 Hydrogen peroxide (R03222, EC 1.3.3.4). Catalysed by protoporphyrinogen/coproporphyrinogen III oxidase: ppox (122880940).
(8) Protoporphyrin => Heme. Protoporphyrin + Fe2+ <=> Heme + 2 H+ (R00310, EC 4.98.1.1). Catalysed by protoporphyrin/coproporphyrin ferrochelatase: fech (122865204).

[Reaction sequence 2]
(1) L-Tryptophan => L-Formylkynurenine. L-Tryptophan + Oxygen <=> L-Formylkynurenine (R00678, EC 1.13.11.11, 1.13.11.52). Catalysed by tryptophan 2,3-dioxygenase: tdo2a (122880621); indoleamine 2,3-dioxygenase: ido1 (122876973), 122884667.
(2) L-Formylkynurenine => L-Kynurenine. L-Formylkynurenine + H2O <=> Formate + L-Kynurenine (R01959, EC 3.5.1.9). Catalysed by arylformamidase: afmid (122873973).
(3) L-Kynurenine => 3-Hydroxy-L-kynurenine. L-Kynurenine + Oxygen + NADPH + H+ <=> 3-Hydroxy-L-kynurenine + NADP+ + H2O (R01960, EC 1.14.13.9). Catalysed by kynurenine 3-monooxygenase: 122884813.
(4) 3-Hydroxy-L-kynurenine => 3-Hydroxyanthranilate. 3-Hydroxy-L-kynurenine + H2O <=> 3-Hydroxyanthranilate + L-Alanine (R02668, EC 3.7.1.3). Catalysed by kynureninase: kynu (122872408).
(5) 3-Hydroxyanthranilate => 2-Amino-3-carboxymuconate semialdehyde. 3-Hydroxyanthranilate + Oxygen <=> 2-Amino-3-carboxymuconate semialdehyde (R02665, EC 1.13.11.6). Catalysed by 3-hydroxyanthranilate 3,4-dioxygenase: haao (122884318).
(6) 2-Amino-3-carboxymuconate semialdehyde => Quinolinate. Quinolinate + H2O <=> 2-Amino-3-carboxymuconate semialdehyde (R04293). Non-enzymatic.
(7) Quinolinate => Nicotinate D-ribonucleotide. Nicotinate D-ribonucleotide + Diphosphate + CO2 <=> Quinolinate + 5-Phospho-alpha-D-ribose 1-diphosphate (R03348, EC 2.4.2.19). Catalysed by nicotinate-nucleotide pyrophosphorylase (carboxylating): 122872833.
(8) Nicotinate D-ribonucleotide => Deamino-NAD+. ATP + Nicotinate D-ribonucleotide <=> Diphosphate + Deamino-NAD+ (R03005, EC 2.7.7.1, 2.7.7.18). Catalysed by nicotinamide mononucleotide adenylyltransferase: 122883773, 122886689.
(9) Deamino-NAD+ => NAD+. ATP + Deamino-NAD+ + L-Glutamine + H2O <=> AMP + Diphosphate + NAD+ + L-Glutamate (R00257, EC 6.3.5.1). Catalysed by NAD+ synthase (glutamine-hydrolysing): nadsyn1 (122873500).

[Reaction sequence 3 (genes listed for only part of it)]
(1) 4-Hydroxybenzoate + all-trans-Polyprenyl diphosphate => 4-Hydroxy-3-polyprenylbenzoate. all-trans-Polyprenyl diphosphate + 4-Hydroxybenzoate <=> 4-Hydroxy-3-polyprenylbenzoate + Diphosphate (R05000, EC 2.5.1.39). Catalysed by 4-hydroxybenzoate polyprenyltransferase: coq2 (122875811).
(2) 4-Hydroxy-3-polyprenylbenzoate => 3,4-Dihydroxy-5-polyprenylbenzoate. 4-Hydroxy-3-polyprenylbenzoate + 2 Reduced [2Fe-2S] ferredoxin + Oxygen + 2 H+ <=> 3,4-Dihydroxy-5-polyprenylbenzoate + 2 Oxidized [2Fe-2S] ferredoxin + H2O (R08770, EC 1.14.15.45). Catalysed by 4-hydroxy-3-polyprenylbenzoate 5-hydroxylase / 2-methoxy-6-polyprenylphenol 4-hydroxylase: coq6 (122861428).
(3) 3,4-Dihydroxy-5-polyprenylbenzoate => 3-Methoxy-4-hydroxy-5-polyprenylbenzoate. 3,4-Dihydroxy-5-polyprenylbenzoate + S-Adenosyl-L-methionine <=> 3-Methoxy-4-hydroxy-5-polyprenylbenzoate + S-Adenosyl-L-homocysteine (R08771, EC 2.1.1.114). Catalysed by polyprenyldihydroxybenzoate methyltransferase / 3-demethylubiquinol 3-O-methyltransferase: coq3 (122881223).
(4) 3-Methoxy-4-hydroxy-5-polyprenylbenzoate => 2-Polyprenyl-6-methoxyphenol. 3-Methoxy-4-hydroxy-5-polyprenylbenzoate <=> 2-Polyprenyl-6-methoxyphenol + CO2 (R08772, EC 4.1.1.130). Catalysed by 4-hydroxy-3-methoxy-5-polyprenylbenzoate decarboxylase: coq4 (122865201).
(5) 2-Polyprenyl-6-methoxyphenol => 2-Methoxy-6-all-trans-polyprenyl-1,4-benzoquinol. 2-Polyprenyl-6-methoxyphenol + 2 Reduced [2Fe-2S] ferredoxin + Oxygen + 2 H+ <=> 2-Methoxy-6-all-trans-polyprenyl-1,4-benzoquinol + 2 Oxidized [2Fe-2S] ferredoxin + H2O (R13426, EC 1.14.15.46). Catalysed by 4-hydroxy-3-polyprenylbenzoate 5-hydroxylase / 2-methoxy-6-polyprenylphenol 4-hydroxylase: coq6.
(6) 2-Methoxy-6-all-trans-polyprenyl-1,4-benzoquinol => 5-Methoxy-2-methyl-3-(all-trans-polyprenyl)benzene-1,4-diol. S-Adenosyl-L-methionine + 2-Methoxy-6-all-trans-polyprenyl-1,4-benzoquinol <=> S-Adenosyl-L-homocysteine + 5-Methoxy-2-methyl-3-(all-trans-polyprenyl)benzene-1,4-diol (R09737, EC 2.1.1.201). Catalysed by 2-methoxy-6-polyprenyl-1,4-benzoquinol methylase: coq5 (122876513).
(7) 5-Methoxy-2-methyl-3-(all-trans-polyprenyl)benzene-1,4-diol => 2-Polyprenyl-3-methyl-6-methoxy-1,4-benzoquinone. Reaction R13456. No gene is listed for this step.
(8) 2-Polyprenyl-3-methyl-6-methoxy-1,4-benzoquinone => 2-Polyprenyl-3-methyl-5-hydroxy-6-methoxy-1,4-benzoquinone. 2-Polyprenyl-3-methyl-6-methoxy-1,4-benzoquinone + NADH + Oxygen <=> 2-Polyprenyl-3-methyl-5-hydroxy-6-methoxy-1,4-benzoquinone + NAD+ + H2O (R13408, EC 1.14.13.253). Catalysed by 3-demethoxyubiquinone 3-hydroxylase (NADH): coq7 (122873761).
(9) 2-Polyprenyl-3-methyl-5-hydroxy-6-methoxy-1,4-benzoquinone => Ubiquinone. 2-Polyprenyl-3-methyl-5-hydroxy-6-methoxy-1,4-benzoquinone + S-Adenosyl-L-methionine <=> Ubiquinone + S-Adenosyl-L-homocysteine (R08781, EC 2.1.1.64). Catalysed by polyprenyldihydroxybenzoate methyltransferase / 3-demethylubiquinol 3-O-methyltransferase: coq3.

[Reaction sequence 4]
(1) UMP <=> UDP. ATP + UMP <=> ADP + UDP (R00158, EC 2.7.4.14). Catalysed by UMP-CMP kinase: cmpk1 (122887311); UMP-CMP kinase 2, mitochondrial: cmpk2 (122861912).
(2) UDP <=> UTP. ATP + UDP <=> ADP + UTP (R00156, EC 2.7.4.6). Catalysed by adenylate/nucleoside-diphosphate kinase: ak9 (122863653).
(3) UTP => CTP. ATP + UTP + Ammonia <=> ADP + Orthophosphate + CTP (R00571, EC 6.3.4.2). Catalysed by CTP synthase: ctps1a (122863974), 122881937. Alternatively: ATP + UTP + L-Glutamine + H2O <=> ADP + Orthophosphate + CTP + L-Glutamate (R00573, EC 6.3.4.2). Catalysed by CTP synthase: ctps1a, 122881937.
(4) CTP <=> CDP. ATP + CDP <=> ADP + CTP (R00570, EC 2.7.4.6). Catalysed by adenylate/nucleoside-diphosphate kinase: ak9.

[Reaction sequence 5]
(1) Tetrahydrofolate => 5,10-Methylenetetrahydrofolate. 5,10-Methylenetetrahydrofolate + Glycine + H2O <=> Tetrahydrofolate + L-Serine (R00945, EC 2.1.2.1). Catalysed by glycine hydroxymethyltransferase: shmt2 (122866497), 122882733.
(2) 5,10-Methylenetetrahydrofolate <=> 5,10-Methenyltetrahydrofolate. 5,10-Methylenetetrahydrofolate + NADP+ <=> 5,10-Methenyltetrahydrofolate + NADPH (R01220, EC 1.5.1.5). Catalysed by methylenetetrahydrofolate dehydrogenase (NADP+) / methenyltetrahydrofolate cyclohydrolase / formyltetrahydrofolate synthetase: mthfd1b (122861326). Alternatively: 5,10-Methylenetetrahydrofolate + NAD+ <=> 5,10-Methenyltetrahydrofolate + NADH (R01218, EC 1.5.1.15). Catalysed by methylenetetrahydrofolate dehydrogenase(NAD+) / 5,10-methenyltetrahydrofolate cyclohydrolase: mthfd2 (122876865), mthfd2l (122876953).
(3) 5,10-Methenyltetrahydrofolate <=> 10-Formyltetrahydrofolate. 5,10-Methenyltetrahydrofolate + H2O <=> 10-Formyltetrahydrofolate + H+ (R01655, EC 3.5.4.9). Catalysed by methylenetetrahydrofolate dehydrogenase (NADP+) / methenyltetrahydrofolate cyclohydrolase / formyltetrahydrofolate synthetase: mthfd1b; methylenetetrahydrofolate dehydrogenase(NAD+) / 5,10-methenyltetrahydrofolate cyclohydrolase: mthfd2, mthfd2l.
(4) 10-Formyltetrahydrofolate => Tetrahydrofolate. Tetrahydrofolate + Formate + ATP <=> ADP + Orthophosphate + 10-Formyltetrahydrofolate (R00943, EC 6.3.4.3). Catalysed by methylenetetrahydrofolate dehydrogenase (NADP+) / methenyltetrahydrofolate cyclohydrolase / formyltetrahydrofolate synthetase: mthfd1b; monofunctional C1-tetrahydrofolate synthase, mitochondrial: mthfd1l (122863184).

[Reaction sequence 6]
(1) Pantothenate => D-4'-Phosphopantothenate. ATP + Pantothenate <=> ADP + D-4'-Phosphopantothenate (R03018, EC 2.7.1.33). Catalysed by type II pantothenate kinase: pank2 (122862201), pank1a (122884180).
(2) D-4'-Phosphopantothenate => (R)-4'-Phosphopantothenoyl-L-cysteine. ATP + D-4'-Phosphopantothenate + L-Cysteine <=> AMP + Diphosphate + (R)-4'-Phosphopantothenoyl-L-cysteine (R04230, EC 6.3.2.51). Catalysed by phosphopantothenate---cysteine ligase (ATP): ppcs (122885936).
(3) (R)-4'-Phosphopantothenoyl-L-cysteine => Pantetheine 4'-phosphate. (R)-4'-Phosphopantothenoyl-L-cysteine <=> Pantetheine 4'-phosphate + CO2 (R03269, EC 4.1.1.36). Catalysed by phosphopantothenoylcysteine decarboxylase: ppcdc (122875260).
(4) Pantetheine 4'-phosphate => Dephospho-CoA. ATP + Pantetheine 4'-phosphate <=> Diphosphate + Dephospho-CoA (R03035, EC 2.7.7.3). Catalysed by phosphopantetheine adenylyltransferase / dephospho-CoA kinase: coasy (122868167).
(5) Dephospho-CoA => CoA. ATP + Dephospho-CoA <=> ADP + CoA (R00130, EC 2.7.1.24). Catalysed by dephospho-CoA kinase: dcakd (122867744); phosphopantetheine adenylyltransferase / dephospho-CoA kinase: coasy.

[Reaction sequence 7]
(1) GTP => (8S)-3',8-Cyclo-7,8-dihydroguanosine 5'-triphosphate. GTP + S-Adenosyl-L-methionine + Reduced acceptor <=> (8S)-3',8-Cyclo-7,8-dihydroguanosine 5'-triphosphate + 5'-Deoxyadenosine + L-Methionine + Acceptor (R09394, EC 4.1.99.22). Catalysed by GTP 3',8-cyclase / cyclic pyranopterin monophosphate synthase: mocs1 (122861464).
(2) (8S)-3',8-Cyclo-7,8-dihydroguanosine 5'-triphosphate => Precursor Z. (8S)-3',8-Cyclo-7,8-dihydroguanosine 5'-triphosphate + H2O <=> Precursor Z + Diphosphate (R11372, EC 4.6.1.17). Catalysed by GTP 3',8-cyclase / cyclic pyranopterin monophosphate synthase: mocs1.
(3) Precursor Z => Molybdopterin. Precursor Z + 2 Thiocarboxy-[sulfur-carrier protein] <=> Molybdopterin + 2 Sulfur-carrier protein (R09395, EC 2.8.1.12). Catalysed by molybdopterin synthase catalytic subunit: 122865984.
(4) Molybdopterin => Adenylated molybdopterin. ATP + Molybdopterin <=> Diphosphate + Adenylated molybdopterin (R09726, EC 2.7.7.75). Catalysed by gephyrin: gphna (122861673), gphnb (122863257).
(5) Adenylated molybdopterin => Molybdoenzyme molybdenum cofactor. Adenylated molybdopterin + Molybdate <=> Molybdoenzyme molybdenum cofactor + AMP + H2O (R09735, EC 2.10.1.1). Catalysed by gephyrin: gphna, gphnb.

[Reaction sequence 8]
(1) Octanoyl-[acp] => [Glycine cleavage system H]-N6-octanoyl-L-lysine. Octanoyl-[acp] + Glycine cleavage system H <=> [Glycine cleavage system H]-N6-octanoyl-L-lysine + Acyl-carrier protein (R12428, EC 2.3.1.181). Catalysed by lipoyl(octanoyl) transferase 2: lipt2 (122878658).
(2) [Glycine cleavage system H]-N6-octanoyl-L-lysine => Dihydrolipoylprotein. [Glycine cleavage system H]-N6-octanoyl-L-lysine + [Fe-S] cluster scaffold protein carrying a [4Fe-4S]2+ cluster + 2 S-Adenosyl-L-methionine + 2 Reduced [2Fe-2S] ferredoxin + 8 H+ <=> Dihydrolipoylprotein + [Fe-S] cluster scaffold protein + 2 Hydrogen sulfide + 4 Fe2+ + 2 L-Methionine + 2 5'-Deoxyadenosine + 2 Oxidized [2Fe-2S] ferredoxin (R12424, EC 2.8.1.8). Catalysed by lipoyl synthase: lias (122873864).
(3) Dihydrolipoylprotein => Enzyme N6-(dihydrolipoyl)lysine. Dihydrolipoylprotein + Lipoyl-carrier protein E2 <=> Glycine cleavage system H + Enzyme N6-(dihydrolipoyl)lysine (R12432, EC 2.3.1.204). Catalysed by lipoyltransferase 1: lipt1 (122871960).

[Reaction sequence 9]
(1) L-Glutamate => gamma-L-Glutamyl-L-cysteine. ATP + L-Glutamate + L-Cysteine <=> ADP + Orthophosphate + gamma-L-Glutamyl-L-cysteine (R00894, EC 6.3.2.2). Catalysed by glutamate---cysteine ligase catalytic subunit: gclc (122884427); glutamate---cysteine ligase regulatory subunit: gclm (122877515).
(2) gamma-L-Glutamyl-L-cysteine => Glutathione. ATP + gamma-L-Glutamyl-L-cysteine + Glycine <=> ADP + Orthophosphate + Glutathione (R00497, EC 6.3.2.3). Catalysed by glutathione synthase: gss (122882677).

[Reaction sequence 10 (genes listed for only part of it)]
(1) D-Glucose 1-phosphate => UDP-glucose. UTP + D-Glucose 1-phosphate <=> Diphosphate + UDP-glucose (R00289, EC 2.7.7.9). Catalysed by UTP--glucose-1-phosphate uridylyltransferase: 122873120, ugp2b (122884161).
(2) UDP-glucose => UDP-glucuronate. UDP-glucose + H2O + 2 NAD+ <=> UDP-glucuronate + 2 NADH + 2 H+ (R00286, EC 1.1.1.22). Catalysed by UDPglucose 6-dehydrogenase: ugdh (122873863).
(3) UDP-glucuronate => beta-D-Glucuronoside. UDP-glucuronate + ROH <=> UDP + beta-D-Glucuronoside (R01383, EC 2.4.1.17). Catalysed by glucuronosyltransferase: 122866103, 122874732, 122875844, 122886110, 122886609, ugt5d1 (122888689).
(4) beta-D-Glucuronoside => D-Glucuronate. H2O + beta-D-Glucuronoside <=> D-Glucuronate + Alcohol (R01478, EC 3.2.1.31). Catalysed by beta-glucuronidase: gusb (122888439).
(5) D-Glucuronate => L-Gulonate. L-Gulonate + NADP+ <=> D-Glucuronate + NADPH + H+ (R01481, EC 1.1.1.2). Catalysed by alcohol dehydrogenase (NADP+): akr1a1a (122876442), akr1a1b (122877785).
(6) L-Gulonate => L-Gulono-1,4-lactone. L-Gulono-1,4-lactone + H2O <=> L-Gulonate (R02933, EC 3.1.1.17). Catalysed by gluconolactonase: rgn (122871970).
(7) L-Gulono-1,4-lactone => Ascorbate. Reaction R03184 then R00647 or R10053. No gene is listed for this step.

[Reaction sequence 11]
(1) L-Glutamine => Carbamoyl phosphate. 2 ATP + L-Glutamine + HCO3- + H2O <=> 2 ADP + Orthophosphate + L-Glutamate + Carbamoyl phosphate (R00575, EC 6.3.5.5). Catalysed by carbamoyl-phosphate synthase / aspartate carbamoyltransferase / dihydroorotase: cad (122863008).
(2) Carbamoyl phosphate => N-Carbamoyl-L-aspartate. Carbamoyl phosphate + L-Aspartate <=> Orthophosphate + N-Carbamoyl-L-aspartate (R01397, EC 2.1.3.2). Catalysed by carbamoyl-phosphate synthase / aspartate carbamoyltransferase / dihydroorotase: cad.
(3) N-Carbamoyl-L-aspartate => (S)-Dihydroorotate. (S)-Dihydroorotate + H2O <=> N-Carbamoyl-L-aspartate (R01993, EC 3.5.2.3). Catalysed by carbamoyl-phosphate synthase / aspartate carbamoyltransferase / dihydroorotase: cad.
(4) (S)-Dihydroorotate => Orotate. (S)-Dihydroorotate + Quinone <=> Orotate + Hydroquinone (R01868, EC 1.3.5.2). Catalysed by dihydroorotate dehydrogenase: dhodh (122880817).
(5) Orotate + 5-Phospho-alpha-D-ribose 1-diphosphate => Orotidine 5'-phosphate. Orotidine 5'-phosphate + Diphosphate <=> Orotate + 5-Phospho-alpha-D-ribose 1-diphosphate (R01870, EC 2.4.2.10). Catalysed by uridine monophosphate synthetase: umps (122885786).
(6) Orotidine 5'-phosphate => UMP. Orotidine 5'-phosphate <=> UMP + CO2 (R00965, EC 4.1.1.23). Catalysed by uridine monophosphate synthetase: umps.

[Reaction sequence 12 (genes listed for only part of it)]
(1) L-Glutamyl-tRNA(Glu) => (S)-4-Amino-5-oxopentanoate. Reaction R04109. No gene is listed for this step.
(2) (S)-4-Amino-5-oxopentanoate => 5-Aminolevulinate. Reaction R02272. No gene is listed for this step.
(3) 5-Aminolevulinate => Porphobilinogen. Reaction R00036 (alad), as in step 2 of reaction sequence 1.
(4) Porphobilinogen => Hydroxymethylbilane. Reaction R00084 (122878667), as in step 3 of reaction sequence 1.
(5) Hydroxymethylbilane => Uroporphyrinogen III. Reaction R03165 (uros), as in step 4 of reaction sequence 1.
(6) Uroporphyrinogen III => Coproporphyrinogen III. Reaction R03197 (urod), as in step 5 of reaction sequence 1.
(7) Coproporphyrinogen III => Coproporphyrin III. Coproporphyrinogen III + 3 Oxygen <=> Coproporphyrin III + 3 Hydrogen peroxide (R04178, EC 1.3.3.15). Catalysed by protoporphyrinogen/coproporphyrinogen III oxidase: ppox.
(8) Coproporphyrin III => Fe-coproporphyrin III. Fe-coproporphyrin III + 2 H+ <=> Coproporphyrin III + Fe2+ (R11329, EC 4.99.1.9). Catalysed by protoporphyrin/coproporphyrin ferrochelatase: fech.
(9) Fe-coproporphyrin III => Heme. Reaction R11522. No gene is listed for this step.

[Reaction sequence 13 (genes listed for only part of it)]
(1) IMP => N6-(1,2-Dicarboxyethyl)-AMP. GTP + IMP + L-Aspartate <=> GDP + Orthophosphate + N6-(1,2-Dicarboxyethyl)-AMP (R01135, EC 6.3.4.4). Catalysed by adenylosuccinate synthase: adss1 (122861350), adss2 (122884760), adss2l (122888158).
(2) N6-(1,2-Dicarboxyethyl)-AMP => AMP. Reaction R01083. No gene is listed for this step.
(3) AMP => ADP. ATP + AMP <=> 2 ADP (R00127, EC 2.7.4.3). Catalysed by adenylate kinase: ak7b (122862360), 122863136, ak2 (122864450), ak1 (122865514), ak8 (122876006), ak4 (122878396), ak5 (122887049); adenylate kinase: ak6 (122875779); adenylate/nucleoside-diphosphate kinase: ak9. Alternatively: Nucleoside triphosphate + AMP <=> NDP + ADP (R00333, EC 2.7.4.10). Catalysed by nucleoside-triphosphate--adenylate kinase: ak3 (122865778).
(4) ADP => ATP. ATP + NDP <=> ADP + Nucleoside triphosphate (R00331, EC 2.7.4.6). Catalysed by adenylate/nucleoside-diphosphate kinase: ak9.

[Reaction sequence 14]
(1) Octanoyl-[acp] => [Lipoyl-carrier protein E2]-N6-octanoyl-L-lysine. Octanoyl-[acp] + Lipoyl-carrier protein E2 <=> [Lipoyl-carrier protein E2]-N6-octanoyl-L-lysine + Acyl-carrier protein (R12427, EC 2.3.1.181). Catalysed by lipoyltransferase 1: lipt1.
(2) [Lipoyl-carrier protein E2]-N6-octanoyl-L-lysine => Enzyme N6-(dihydrolipoyl)lysine. [Lipoyl-carrier protein E2]-N6-octanoyl-L-lysine + [Fe-S] cluster scaffold protein carrying a [4Fe-4S]2+ cluster + 2 S-Adenosyl-L-methionine + 2 Reduced [2Fe-2S] ferredoxin + 8 H+ <=> Enzyme N6-(dihydrolipoyl)lysine + [Fe-S] cluster scaffold protein + 2 Hydrogen sulfide + 4 Fe2+ + 2 L-Methionine + 2 5'-Deoxyadenosine + 2 Oxidized [2Fe-2S] ferredoxin (R12423, EC 2.8.1.8). Catalysed by lipoyl synthase: lias.
(3) From the substrate of step 1: Octanoyl-[acp] => [Glycine cleavage system H]-N6-octanoyl-L-lysine. Reaction R12428 (lipt2), as in step 1 of reaction sequence 8.
(4) [Glycine cleavage system H]-N6-octanoyl-L-lysine => Dihydrolipoylprotein. Reaction R12424 (lias), as in step 2 of reaction sequence 8.

[Further reactions]
L-Glutamate => L-Glutamyl-tRNA(Glu). tRNA(Glu) + L-Glutamate + ATP <=> L-Glutamyl-tRNA(Glu) + Diphosphate + AMP (R05578, EC 6.1.1.17). Catalysed by glutamyl-tRNA synthetase: ears2 (122872155); bifunctional glutamyl/prolyl-tRNA synthetase: eprs1 (122879526).
Malonyl-[acp] methyl ester => 3-Ketoglutaryl-[acp] methyl ester. Malonyl-[acp] methyl ester + Malonyl-[acyl-carrier protein] <=> 3-Ketoglutaryl-[acp] methyl ester + CO2 + Acyl-carrier protein (R10115, EC 2.3.1.179). Catalysed by 3-oxoacyl-[acyl-carrier-protein] synthase II: oxsm (122864111).
Glutaryl-[acp] methyl ester => 3-Ketopimeloyl-[acp] methyl ester. Glutaryl-[acp] methyl ester + Malonyl-[acyl-carrier protein] <=> 3-Ketopimeloyl-[acp] methyl ester + CO2 + Acyl-carrier protein (R10119, EC 2.3.1.179). Catalysed by 3-oxoacyl-[acyl-carrier-protein] synthase II: oxsm.
Riboflavin => FMN. ATP + Riboflavin <=> ADP + FMN (R00549, EC 2.7.1.26). Catalysed by riboflavin kinase: rfk (122875892).
FMN => FAD. ATP + FMN <=> Diphosphate + FAD (R00161, EC 2.7.7.2). Catalysed by FAD synthetase: flad1 (122882182).
5-Methoxy-2-methyl-3-(all-trans-polyprenyl)benzene-1,4-diol => 3-Demethylubiquinol. 5-Methoxy-2-methyl-3-(all-trans-polyprenyl)benzene-1,4-diol + Reduced acceptor + Oxygen <=> 3-Demethylubiquinol + Acceptor + H2O (R12067, EC 1.14.99.60). Catalysed by 3-demethoxyubiquinol 3-hydroxylase: coq7.
Cob(II)yrinate a,c diamide => Adenosyl cobyrinate a,c diamide. 2 ATP + 2 Cob(II)yrinate a,c diamide + [Reduced NADPH---hemoprotein reductase] <=> 2 Triphosphate + 2 Adenosyl cobyrinate a,c diamide + [Oxidized NADPH---hemoprotein reductase] (R12184, EC 2.5.1.17). Catalysed by cob(I)alamin adenosyltransferase: mmab (122876484).
D-Fructose 6-phosphate => D-Mannose 6-phosphate. D-Mannose 6-phosphate <=> D-Fructose 6-phosphate (R00772, EC 5.3.1.8). Catalysed by mannose-6-phosphate isomerase: mpi (122874622).
D-Mannose 6-phosphate <=> D-Mannose 1-phosphate (R01818, EC 5.4.2.8). Catalysed by phosphomannomutase: pmm1 (122869138), pmm2 (122871262).
D-Mannose 1-phosphate => GDP-mannose. GTP + D-Mannose 1-phosphate <=> Diphosphate + GDP-mannose (R00885, EC 2.7.7.13). Catalysed by mannose-1-phosphate guanylyltransferase: gmppb (122882850), gmppaa (122886157).
Dihydropteroate => Dihydrofolate. ATP + Dihydropteroate + L-Glutamate <=> ADP + Orthophosphate + Dihydrofolate (R02237, EC 6.3.2.17). Catalysed by folylpolyglutamate synthase: fpgs (122865388).
Dihydrofolate <=> Tetrahydrofolate. Tetrahydrofolate + NAD+ <=> Dihydrofolate + NADH + H+ (R00936, EC 1.5.1.3). Catalysed by dihydrofolate reductase: zgc:153031 (122874299), dhfr (122875928).
Dihydrofolate <=> Tetrahydrofolate. Tetrahydrofolate + NADP+ <=> Dihydrofolate + NADPH + H+ (R00939, EC 1.5.1.3). Catalysed by dihydrofolate reductase: zgc:153031, dhfr.
2-Oxo-3-hydroxy-4-phosphobutanoate <=> O-Phospho-4-hydroxy-L-threonine. O-Phospho-4-hydroxy-L-threonine + 2-Oxoglutarate <=> 2-Oxo-3-hydroxy-4-phosphobutanoate + L-Glutamate (R05085, EC 2.6.1.52). Catalysed by phosphoserine aminotransferase: psat1 (122876346).
Pyridoxine phosphate => Pyridoxal phosphate. Pyridoxine phosphate + Oxygen <=> Hydrogen peroxide + Pyridoxal phosphate (R00278, EC 1.4.3.5). Catalysed by pyridoxamine 5'-phosphate oxidase: pnpo (122867727).
Thiamin monophosphate => Thiamine. Thiamin monophosphate + H2O <=> Thiamine + Orthophosphate (R02135, EC 3.1.3.1). Catalysed by alkaline phosphatase: alpl (122862405), alpi.1 (122877560), alpi.2 (122877562), alp3 (122879262).
Thiamine => Thiamin diphosphate. ATP + Thiamine <=> AMP + Thiamin diphosphate (R00619, EC 2.7.6.2). Catalysed by thiamine pyrophosphokinase: tpk1 (122866209).
L-Valine <=> 3-Methyl-2-oxobutanoic acid. L-Valine + 2-Oxoglutarate <=> 3-Methyl-2-oxobutanoic acid + L-Glutamate (R01214, EC 2.6.1.42). Catalysed by branched-chain amino acid aminotransferase: bcat2 (122869181), bcat1 (122871251).
3-Aminopropanal => beta-Alanine. 3-Aminopropanal + NAD+ + H2O <=> beta-Alanine + NADH + H+ (R00904, EC 1.2.1.3). Catalysed by aldehyde dehydrogenase (NAD+): aldh16a1 (122868394), 122878954, 122878955, 122880938, aldh3a2b (122888586).
7,8-Dihydroneopterin 3'-triphosphate => 7,8-Dihydroneopterin. 7,8-Dihydroneopterin 3'-triphosphate + 3 H2O <=> 7,8-Dihydroneopterin + 3 Orthophosphate (R04620, EC 3.1.3.1). Catalysed by alkaline phosphatase: alpl, alpi.1, alpi.2, alp3.
Phylloquinol => Vitamin K1 epoxide. Gla protein + Vitamin K1 epoxide + H2O <=> Gla protein precursor + Phylloquinol + CO2 + Oxygen (R05144, EC 4.1.1.90). Catalysed by vitamin K-dependent gamma-carboxylase: ggcx (122866046).
Vitamin K1 epoxide => Phylloquinone. Phylloquinone + Oxidized dithiothreitol + H2O <=> Vitamin K1 epoxide + Dithiothreitol (R03511, EC 1.17.4.4). Catalysed by vitamin-K-epoxide reductase (warfarin-sensitive): vkorc1 (122867176), vkorc1l1 (122888441).
Phylloquinone => Phylloquinol. Phylloquinone + NADH + H+ <=> Phylloquinol + NAD+ (R03816, EC 1.6.5.2). Catalysed by NAD(P)H dehydrogenase (quinone): nqo1 (122873337), 122886065.
Heme => Heme O. Heme + H2O + trans,trans-Farnesyl diphosphate <=> Heme O + Diphosphate (R07411, EC 2.5.1.141). Catalysed by heme o synthase: cox10 (122867689).
Heme O => Heme A. Heme O + H2O + 2 Acceptor <=> Heme A + 2 Reduced acceptor (R07412, EC 1.17.99.9). Catalysed by heme a synthase: cox15 (122883964).
GTP => 7,8-Dihydroneopterin 3'-triphosphate. GTP + H2O <=> 7,8-Dihydroneopterin 3'-triphosphate + Formate (R00424, EC 3.5.4.16). Catalysed by GTP cyclohydrolase IA: gch2 (122867636), 122878129, 122878130, 122878131, 122884942, gch1 (122886057).
7,8-Dihydroneopterin 3'-triphosphate => 6-Pyruvoyltetrahydropterin. 7,8-Dihydroneopterin 3'-triphosphate <=> 6-Pyruvoyltetrahydropterin + Triphosphate (R04286, EC 4.2.3.12). Catalysed by 6-pyruvoyltetrahydropterin/6-carboxytetrahydropterin synthase: pts (122867841).
6-Pyruvoyltetrahydropterin => Tetrahydrobiopterin. Tetrahydrobiopterin + 2 NADP+ <=> 6-Pyruvoyltetrahydropterin + 2 NADPH + 2 H+ (R08208, EC 1.1.1.153). Catalysed by sepiapterin reductase: spra (122865710), sprb (122876903).
Menaquinol => 2,3-Epoxymenaquinone. 2,3-Epoxymenaquinone + Gla protein + H2O <=> Menaquinol + Gla protein precursor + CO2 + Oxygen (R09991, EC 4.1.1.90). Catalysed by vitamin K-dependent gamma-carboxylase: ggcx.
2,3-Epoxymenaquinone => Menaquinone. 2,3-Epoxymenaquinone + Dithiothreitol <=> Menaquinone + Oxidized dithiothreitol + H2O (R09992, EC 1.17.4.4). Catalysed by vitamin-K-epoxide reductase (warfarin-sensitive): vkorc1, vkorc1l1.
Menaquinone => Menaquinol. Menaquinone + H+ + NADH <=> Menaquinol + NAD+ (R02964, EC 1.6.5.2). Catalysed by NAD(P)H dehydrogenase (quinone): nqo1, 122886065.
NAD+ => NADP+. ATP + NAD+ <=> ADP + NADP+ (R00104, EC 2.7.1.23). Catalysed by NAD+ kinase: nadk2 (122865523), nadka (122883426), nadkb (122887614).
Dihydrofolate <=> Folate. Dihydrofolate + NAD+ <=> Folate + NADH + H+ (R02235, EC 1.5.1.3). Catalysed by dihydrofolate reductase: zgc:153031, dhfr.
Folate => Tetrahydrofolate. Tetrahydrofolate + 2 NAD+ <=> Folate + 2 NADH + 2 H+ (R00937, EC 1.5.1.3). Catalysed by dihydrofolate reductase: zgc:153031, dhfr.
Tetrahydrofolate <=> THF-L-glutamate. ATP + Tetrahydrofolate + L-Glutamate <=> ADP + Orthophosphate + THF-L-glutamate (R00942, EC 6.3.2.17). Catalysed by folylpolyglutamate synthase: fpgs.
Folate => Tetrahydrofolate. Tetrahydrofolate + 2 NADP+ <=> Folate + 2 NADPH + 2 H+ (R00940, EC 1.5.1.3). Catalysed by dihydrofolate reductase: zgc:153031, dhfr.
Dihydrofolate <=> Folate. Dihydrofolate + NADP+ <=> Folate + NADPH + H+ (R02236, EC 1.5.1.3). Catalysed by dihydrofolate reductase: zgc:153031, dhfr.
Enzyme N6-(dihydrolipoyl)lysine <=> Enzyme N6-(lipoyl)lysine. Enzyme N6-(dihydrolipoyl)lysine + NAD+ <=> Enzyme N6-(lipoyl)lysine + NADH + H+ (R07618, EC 1.8.1.4). Catalysed by dihydrolipoyl dehydrogenase: dldh (122874794).
beta-Carotene => Retinal. beta-Carotene + Oxygen <=> 2 Retinal (R00032, EC 1.13.11.63). Catalysed by beta-carotene 15,15'-dioxygenase: bco1 (122866680), bco1l (122871934).
Pyridoxal <=> Pyridoxal phosphate. Pyridoxal phosphate + H2O <=> Pyridoxal + Orthophosphate (R00173, EC 3.1.3.74). Catalysed by pyridoxal phosphatase: 122876939; pyridoxal phosphate phosphatase PHOSPHO2: phospho2 (122876681).
L-Methionine => S-Adenosyl-L-methionine. Orthophosphate + Diphosphate + S-Adenosyl-L-methionine <=> ATP + L-Methionine + H2O (R00177, EC 2.5.1.6). Catalysed by S-adenosylmethionine synthetase: mat2al (122865830), mat2aa (122866040), 122868218, mat2ab (122876722), mat1a (122884190), mat2b (122887863).
Nicotinate => Nicotinate D-ribonucleotide. Nicotinate D-ribonucleotide + Diphosphate + ADP + Orthophosphate <=> Nicotinate + 5-Phospho-alpha-D-ribose 1-diphosphate + ATP + H2O + H+ (R01724, EC 6.3.4.21). Catalysed by nicotinate phosphoribosyltransferase: naprt (122878069).
Cob(I)alamin => Cobamide coenzyme. ATP + Cob(I)alamin <=> Triphosphate + Cobamide coenzyme (R01492, EC 2.5.1.17). Catalysed by cob(I)alamin adenosyltransferase: mmab.
Pyridoxine <=> Pyridoxine phosphate. Pyridoxine + Orthophosphate <=> Pyridoxine phosphate + H2O (R01911, EC 3.1.3.74). Catalysed by pyridoxal phosphatase: 122876939; pyridoxal phosphate phosphatase PHOSPHO2: phospho2.
Retinol <=> Retinal. Retinol + NAD+ <=> Retinal + NADH + H+ (R02124, EC 1.1.1.105). Catalysed by all-trans-retinol dehydrogenase (NAD+): sdr16c5a (122886657).
3-(4-Hydroxyphenyl)pyruvate => Homogentisate. 3-(4-Hydroxyphenyl)pyruvate + Oxygen <=> Homogentisate + CO2 (R02521, EC 1.13.11.27). Catalysed by 4-hydroxyphenylpyruvate dioxygenase: hpdb (122876608), hpda (122887710).
L-Cysteine => [Enzyme]-S-sulfanylcysteine. [Enzyme]-cysteine + L-Cysteine <=> [Enzyme]-S-sulfanylcysteine + L-Alanine (R07460, EC 2.8.1.7). Catalysed by cysteine desulfurase: nfs1 (122862852).
Retinol <=> Retinal. Retinol + NADP+ <=> Retinal + NADPH + H+ (R08379, EC 1.1.1.300). Catalysed by short-chain dehydrogenase/reductase 3: dhrs3b (122862746); retinol dehydrogenase 12: rdh12 (122862169), si:dkey-73n8.3 (122866206), zgc:112332 (122866208), rdh12l (122866225), 122874368, crdhl (122881063); retinol dehydrogenase 13: 122867315.
7,8-Dihydrobiopterin => Tetrahydrobiopterin. Tetrahydrobiopterin + NADP+ <=> 7,8-Dihydrobiopterin + NADPH + H+ (R11765, EC 1.5.1.3). Catalysed by dihydrofolate reductase: zgc:153031, dhfr.
THF-polyglutamate <=> THF-polyglutamate. ATP + THF-polyglutamate(n) + L-Glutamate <=> ADP + Orthophosphate + THF-polyglutamate(n+1) (R04241, EC 6.3.2.17). Catalysed by folylpolyglutamate synthase: fpgs.

This pathway is Biosynthesis of cofactors - Siniperca chuatsi (mandarin fish).
KEGG pathway schu01240
Class: Pathway map

[Modules complete in this genome]
Ubiquinone biosynthesis, eukaryotes, 4-hydroxybenzoate + polyprenyl-PP => ubiquinone (M00128)
Pyrimidine ribonucleotide biosynthesis, UMP => UDP/UTP,CDP/CTP (M00052)
C1-unit interconversion, eukaryotes (M00141)
Glutathione biosynthesis, glutamate => glutathione (M00118)
Coenzyme A biosynthesis, pantothenate => CoA (M00120)
Heme biosynthesis, animals and fungi, glycine => heme (M00868)
Tetrahydrobiopterin biosynthesis, GTP => BH4 (M00842)
Lipoic acid biosynthesis, eukaryotes, octanoyl-ACP => dihydrolipoyl-H (M00882)
Lipoic acid biosynthesis, animals and bacteria, octanoyl-ACP => dihydrolipoyl-H => dihydrolipoyl-E2 (M00883)
Molybdenum cofactor biosynthesis, GTP => molybdenum cofactor (M00880)
NAD biosynthesis, tryptophan => quinolinate => NAD (M00912)
